NL_bin_38_pep (JianfengLiu1/Biohydrogen_GEMs_iMeta): Transport, Outer Membrane Porin
Organism: an organism or community that the file does not name
22 reactions.
The model file names no subsystems; reactions are grouped by the subsystem or pathway that their identifiers have in BiGG, VMH, KEGG or MetaCyc, so a group may be only a fragment of its pathway.

1. 2,3-diaminopropionate transport via diffusion (23DAPPAtex)
   2,3-diaminopropionate [extracellular space] ⇌ 2,3-diaminopropionate [periplasm]

2. Meso-2,6-Diaminoheptanedioate transport via diffusion (extracellular to periplasm) (26DAHtex)
   Meso-2,6-Diaminoheptanedioate [extracellular space] ⇌ Meso-2,6-Diaminoheptanedioate [periplasm]

3. LalaDgluMdapDala (pentapeptide) transport via diffusion (extracellular to periplasm) (4PEPTtex)
   L-alanine-D-glutamate-meso-2,6-diaminoheptanedioate-D-alanine [extracellular space] ⇌ L-alanine-D-glutamate-meso-2,6-diaminoheptanedioate-D-alanine [periplasm]

4. D-alanyl-D-alanine (DalaDala) transport via diffusion (extracellular to periplasm) (ALAALAtex)
   D-Alanyl-D-alanine [extracellular space] ⇌ D-Alanyl-D-alanine [periplasm]

5. Cadmium (Cd+2) transport via diffusion (extracellular to periplasm) (CD2tex)
   Cadmium [extracellular space] ⇌ Cadmium [periplasm]

6. Copper (Cu+1) transport via diffusion (extracellular to periplasm) (CUtex)
   Cu+ [extracellular space] ⇌ Cu+ [periplasm]

7. Glycerophoglycerol transport via diffusion (extracellular to periplasm) (G3PGtex)
   Glycerophosphoglycerol [extracellular space] ⇌ Glycerophosphoglycerol [periplasm]

8. D-galacturonate transport via diffusion (extracellular to periplasm) (GALURtex)
   D-Galacturonate [extracellular space] ⇌ D-Galacturonate [periplasm]

9. D-gluconate transport via diffusion (extracellular to periplasm) (GLCNtex)
   D-Gluconate [extracellular space] ⇌ D-Gluconate [periplasm]

10. Glycine betaine transport via diffusion (extracellular to periplasm) (GLYBtex)
   Glycine betaine [extracellular space] ⇌ Glycine betaine [periplasm]

11. Glycerol transport via diffusion (extracellular to periplasm) (GLYCtex)
   Glycerol [extracellular space] ⇌ Glycerol [periplasm]

12. H2O transport via diffusion (extracellular to periplasm) (H2Otex)
   H2O [extracellular space] ⇌ H2O [periplasm]
   Genes: none (spontaneous)

13. L-leucine transport via diffusion (extracellular to periplasm) (LEUtex)
   L-Leucine [extracellular space] ⇌ L-Leucine [periplasm]

14. Methanol transport via diffusion (extracellular to periplasm) (MEOHtex)
   Methanol [extracellular space] ⇌ Methanol [periplasm]
   Genes: none (spontaneous)

15. Magnesium (Mg+2) transport via diffusion (extracellular to periplasm) (MG2tex)
   Magnesium [extracellular space] ⇌ Magnesium [periplasm]

16. Ammonia transport via diffusion (extracellular to periplasm) (NH4tex)
   Ammonium [extracellular space] ⇌ Ammonium [periplasm]
   Genes: none (spontaneous)

17. Nitrite transport via diffusion (extracellular to periplasm) (NO2tex)
   Nitrite [extracellular space] ⇌ Nitrite [periplasm]

18. Oxygen transport via diffusion (extracellular to periplasm) (O2tex)
   O2 [extracellular space] ⇌ O2 [periplasm]
   Genes: none (spontaneous)

19. Putrescine transport via diffusion (extracellular to periplasm) (PTRCtex)
   Putrescine [extracellular space] ⇌ Putrescine [periplasm]

20. Ribose transport via diffusion (extracellular to periplasm) (RIBtex)
   D-Ribose [extracellular space] ⇌ D-Ribose [periplasm]

21. Sulfite transport via diffusion (extracellular to periplasm) (SO3tex)
   Sulfite [extracellular space] ⇌ Sulfite [periplasm]

22. L-valine transport via diffusion (extracellular to periplasm) (VALtex)
   L-Valine [extracellular space] ⇌ L-Valine [periplasm]